# Ether lipid metabolism - Clavispora lusitaniae ATCC 42720
KEGG pathway clu00565
Organism: Clavispora lusitaniae ATCC 42720 (Eukaryotes > Fungi > Ascomycetes > Pichiomycetes)
The steps and any description are KEGG's general ones. This genome's genes are matched to them by orthology.
Class: Metabolism > Lipid metabolism

Reactions:
  O-1-Alk-1-enyl-2-acyl-sn-glycero-3-phosphoethanolamine => 1-(1-Alkenyl)-sn-glycero-3-phosphoethanolamine. O-1-Alk-1-enyl-2-acyl-sn-glycero-3-phosphoethanolamine + H2O <=> 1-(1-Alkenyl)-sn-glycero-3-phosphoethanolamine + Carboxylate (R07379, EC 3.1.1.4). Catalysed by TAG lipase / steryl ester hydrolase / phospholipase A2 / LPA acyltransferase: CLUG_00597.
  O-1-Alk-1-enyl-2-acyl-sn-glycero-3-phosphoethanolamine <=> 1-Alkenyl-2-acylglycerol. O-1-Alk-1-enyl-2-acyl-sn-glycero-3-phosphoethanolamine + CMP <=> 1-Alkenyl-2-acylglycerol + CDP-ethanolamine (R07384, EC 2.7.8.1). Catalysed by ethanolaminephosphotransferase: CLUG_03640.
  O-1-Alk-1-enyl-2-acyl-sn-glycero-3-phosphoethanolamine => 2-Acyl-1-(1-alkenyl)-sn-glycero-3-phosphate. O-1-Alk-1-enyl-2-acyl-sn-glycero-3-phosphoethanolamine + H2O <=> 2-Acyl-1-(1-alkenyl)-sn-glycero-3-phosphate + Ethanolamine (R07385, EC 3.1.4.4). Catalysed by phospholipase D1/2: CLUG_05909.
  2-Acetyl-1-alkyl-sn-glycero-3-phosphocholine => 1-Organyl-2-lyso-sn-glycero-3-phosphocholine. 2-Acetyl-1-alkyl-sn-glycero-3-phosphocholine + H2O <=> 1-Organyl-2-lyso-sn-glycero-3-phosphocholine + Acetate (R04452, EC 3.1.1.47). Catalysed by platelet-activating factor acetylhydrolase IB subunit alpha: CLUG_02938.
  1-Organyl-2-lyso-sn-glycero-3-phosphocholine => 2-Acetyl-1-alkyl-sn-glycero-3-phosphocholine. Acetyl-CoA + 1-Organyl-2-lyso-sn-glycero-3-phosphocholine <=> CoA + 2-Acetyl-1-alkyl-sn-glycero-3-phosphocholine (R03437, EC 2.3.1.67). Catalysed by lysophospholipid acyltransferase: CLUG_04619.
  1-Radyl-2-acyl-sn-glycero-3-phosphocholine => 1-Organyl-2-lyso-sn-glycero-3-phosphocholine. 1-Radyl-2-acyl-sn-glycero-3-phosphocholine + H2O <=> 1-Organyl-2-lyso-sn-glycero-3-phosphocholine + Carboxylate (R07387, EC 3.1.1.4). Catalysed by TAG lipase / steryl ester hydrolase / phospholipase A2 / LPA acyltransferase: CLUG_00597.
  1-Alkyl-2-acylglycerol => 1-Alkyl-2-acylglycerophosphoethanolamine. CDP-ethanolamine + 1-Alkyl-2-acylglycerol <=> CMP + 1-Alkyl-2-acylglycerophosphoethanolamine (R06364, EC 2.7.8.1). Catalysed by ethanolaminephosphotransferase: CLUG_03640.
  O-Alkylglycerone phosphate => 1-Alkyl-sn-glycero-3-phosphate. 1-Alkyl-sn-glycero-3-phosphate + NADP+ <=> O-Alkylglycerone phosphate + NADPH + H+ (R04360, EC 1.1.1.101). Catalysed by 1-acylglycerone phosphate reductase: CLUG_04223, CLUG_02052.

Compounds on the reference map, across all species:
sn-Glycero-3-phosphocholine; Plasmenylcholine; sn-Glycero-3-phosphoethanolamine; 2-Acetyl-1-alkyl-sn-glycero-3-phosphate; 1-Alkyl-sn-glycerol; 1-Alkyl-2-acylglycerol; Acylglycerone phosphate; 1-Alkenyl-2-acylglycerol; O-Alkylglycerone phosphate; 1-Alkyl-2-acetyl-sn-glycerol; 1-Alkyl-sn-glycero-3-phosphate; 1-Organyl-2-lyso-sn-glycero-3-phosphocholine; 1-O-Alkyl-2-acetyl-3-acyl-sn-glycerol; 1-Alkyl-2-acylglycerophosphoethanolamine; 1-(1-Alkenyl)-sn-glycero-3-phosphocholine; 2-Acetyl-1-alkyl-sn-glycero-3-phosphocholine; 1-(1-Alkenyl)-sn-glycero-3-phosphoethanolamine; O-1-Alk-1-enyl-2-acyl-sn-glycero-3-phosphoethanolamine; 1-Radyl-2-acyl-sn-glycero-3-phosphocholine; 2-Acyl-1-alkyl-sn-glycero-3-phosphate; 1-(1-Alkenyl)-sn-glycerol; 1-(1-Alkenyl)-sn-glycero-3-phosphate; 2-Acyl-1-(1-alkenyl)-sn-glycero-3-phosphate; Seminolipid; Galactosyl-1-alkyl-2-acylglycerol

Related pathways:
  Glycerophospholipid metabolism
